ecModel_batch (SysBioChalmers/EnzymeConstrained_humanModels): Transport reactions (part 2 of 35)
Organism: Homo sapiens
8210 reactions and 635 genes.

reaction | equation | compartment | EC | gene rule | PMID
(No7) | 4.6296e-05 prot_P07148 [extracellular] + pmet_HMR_0199 [extracellular] → (9E)-tetradecenoic acid [cytosol] | several | - | FABP1 | -
(No8) | 4.6296e-05 prot_O15540 [extracellular] + pmet_HMR_0199 [extracellular] → (9E)-tetradecenoic acid [cytosol] | several | - | FABP7 | -
(No9) | 4.6296e-05 prot_Q01469 [extracellular] + pmet_HMR_0199 [extracellular] → (9E)-tetradecenoic acid [cytosol] | several | - | FABP5 | -
(No10) | 4.6296e-05 prot_Q6P1M0 [extracellular] + pmet_HMR_0199 [extracellular] → (9E)-tetradecenoic acid [cytosol] | several | - | SLC27A4 | -
(No11) | 4.6296e-05 prot_P51161 [extracellular] + pmet_HMR_0199 [extracellular] → (9E)-tetradecenoic acid [cytosol] | several | - | FABP6 | -
(No12) | 4.6296e-05 prot_P15090 [extracellular] + pmet_HMR_0199 [extracellular] → (9E)-tetradecenoic acid [cytosol] | several | - | FABP4 | -
(No13) | 4.6296e-05 prot_A6NFH5 [extracellular] + pmet_HMR_0199 [extracellular] → (9E)-tetradecenoic acid [cytosol] | several | - | FABP12 | -
(No14) | 4.6296e-05 prot_Q0Z7S8 [extracellular] + pmet_HMR_0199 [extracellular] → (9E)-tetradecenoic acid [cytosol] | several | - | FABP9 | -
(arm) | (9Z,12Z,15Z,18Z)-TTA → pmet_HMR_0416 | extracellular | - | SLC27A6 or FABP3 or SLC27A1 or CD36 or SLC27A3 or FABP2 or FABP1 or FABP7 or FABP5 or SLC27A4 or FABP6 or FABP4 or FABP12 or FABP9 or ENSG00000263163 | -
(No1) | 4.6296e-05 prot_Q9Y2P4 [extracellular] + pmet_HMR_0416 [extracellular] → (9Z,12Z,15Z,18Z)-TTA [cytosol] | several | - | SLC27A6 | -
HMR 0419 | (9Z,12Z,15Z,18Z)-TTA [cytosol] + ATP [cytosol] + H2O [cytosol] → (9Z,12Z,15Z,18Z)-TTA [extracellular] + ADP [cytosol] + Pi [cytosol] | several | - | ABCA1 | -
(No2) | 4.6296e-05 prot_P05413 [extracellular] + pmet_HMR_0416 [extracellular] → (9Z,12Z,15Z,18Z)-TTA [cytosol] | several | - | FABP3 | -
(No3) | 4.6296e-05 prot_Q6PCB7 [extracellular] + pmet_HMR_0416 [extracellular] → (9Z,12Z,15Z,18Z)-TTA [cytosol] | several | - | SLC27A1 | -
(No4) | 4.6296e-05 prot_P16671 [extracellular] + pmet_HMR_0416 [extracellular] → (9Z,12Z,15Z,18Z)-TTA [cytosol] | several | - | CD36 | -
(No5) | 4.6296e-05 prot_Q5K4L6 [extracellular] + pmet_HMR_0416 [extracellular] → (9Z,12Z,15Z,18Z)-TTA [cytosol] | several | - | SLC27A3 | -
(No6) | 4.6296e-05 prot_P12104 [extracellular] + pmet_HMR_0416 [extracellular] → (9Z,12Z,15Z,18Z)-TTA [cytosol] | several | - | FABP2 | -
(No7) | 4.6296e-05 prot_P07148 [extracellular] + pmet_HMR_0416 [extracellular] → (9Z,12Z,15Z,18Z)-TTA [cytosol] | several | - | FABP1 | -
(No8) | 4.6296e-05 prot_O15540 [extracellular] + pmet_HMR_0416 [extracellular] → (9Z,12Z,15Z,18Z)-TTA [cytosol] | several | - | FABP7 | -
(No9) | 4.6296e-05 prot_Q01469 [extracellular] + pmet_HMR_0416 [extracellular] → (9Z,12Z,15Z,18Z)-TTA [cytosol] | several | - | FABP5 | -
(No10) | 4.6296e-05 prot_Q6P1M0 [extracellular] + pmet_HMR_0416 [extracellular] → (9Z,12Z,15Z,18Z)-TTA [cytosol] | several | - | SLC27A4 | -
(No11) | 4.6296e-05 prot_P51161 [extracellular] + pmet_HMR_0416 [extracellular] → (9Z,12Z,15Z,18Z)-TTA [cytosol] | several | - | FABP6 | -
(No12) | 4.6296e-05 prot_P15090 [extracellular] + pmet_HMR_0416 [extracellular] → (9Z,12Z,15Z,18Z)-TTA [cytosol] | several | - | FABP4 | -
(No13) | 4.6296e-05 prot_A6NFH5 [extracellular] + pmet_HMR_0416 [extracellular] → (9Z,12Z,15Z,18Z)-TTA [cytosol] | several | - | FABP12 | -
(No14) | 4.6296e-05 prot_Q0Z7S8 [extracellular] + pmet_HMR_0416 [extracellular] → (9Z,12Z,15Z,18Z)-TTA [cytosol] | several | - | FABP9 | -
(arm) | (9Z,12Z,15Z,18Z,21Z)-TPA → pmet_HMR_0368 | extracellular | - | SLC27A6 or FABP3 or SLC27A1 or CD36 or SLC27A3 or FABP2 or FABP1 or FABP7 or FABP5 or SLC27A4 or FABP6 or FABP4 or FABP12 or FABP9 or ENSG00000263163 | -
(No1) | 4.6296e-05 prot_Q9Y2P4 [extracellular] + pmet_HMR_0368 [extracellular] → (9Z,12Z,15Z,18Z,21Z)-TPA [cytosol] | several | - | SLC27A6 | -
HMR 0371 | (9Z,12Z,15Z,18Z,21Z)-TPA [cytosol] + ATP [cytosol] + H2O [cytosol] → (9Z,12Z,15Z,18Z,21Z)-TPA [extracellular] + ADP [cytosol] + Pi [cytosol] | several | - | ABCA1 | -
(No2) | 4.6296e-05 prot_P05413 [extracellular] + pmet_HMR_0368 [extracellular] → (9Z,12Z,15Z,18Z,21Z)-TPA [cytosol] | several | - | FABP3 | -
(No3) | 4.6296e-05 prot_Q6PCB7 [extracellular] + pmet_HMR_0368 [extracellular] → (9Z,12Z,15Z,18Z,21Z)-TPA [cytosol] | several | - | SLC27A1 | -
(No4) | 4.6296e-05 prot_P16671 [extracellular] + pmet_HMR_0368 [extracellular] → (9Z,12Z,15Z,18Z,21Z)-TPA [cytosol] | several | - | CD36 | -
(No5) | 4.6296e-05 prot_Q5K4L6 [extracellular] + pmet_HMR_0368 [extracellular] → (9Z,12Z,15Z,18Z,21Z)-TPA [cytosol] | several | - | SLC27A3 | -
(No6) | 4.6296e-05 prot_P12104 [extracellular] + pmet_HMR_0368 [extracellular] → (9Z,12Z,15Z,18Z,21Z)-TPA [cytosol] | several | - | FABP2 | -
(No7) | 4.6296e-05 prot_P07148 [extracellular] + pmet_HMR_0368 [extracellular] → (9Z,12Z,15Z,18Z,21Z)-TPA [cytosol] | several | - | FABP1 | -
(No8) | 4.6296e-05 prot_O15540 [extracellular] + pmet_HMR_0368 [extracellular] → (9Z,12Z,15Z,18Z,21Z)-TPA [cytosol] | several | - | FABP7 | -
(No9) | 4.6296e-05 prot_Q01469 [extracellular] + pmet_HMR_0368 [extracellular] → (9Z,12Z,15Z,18Z,21Z)-TPA [cytosol] | several | - | FABP5 | -
(No10) | 4.6296e-05 prot_Q6P1M0 [extracellular] + pmet_HMR_0368 [extracellular] → (9Z,12Z,15Z,18Z,21Z)-TPA [cytosol] | several | - | SLC27A4 | -
(No11) | 4.6296e-05 prot_P51161 [extracellular] + pmet_HMR_0368 [extracellular] → (9Z,12Z,15Z,18Z,21Z)-TPA [cytosol] | several | - | FABP6 | -
(No12) | 4.6296e-05 prot_P15090 [extracellular] + pmet_HMR_0368 [extracellular] → (9Z,12Z,15Z,18Z,21Z)-TPA [cytosol] | several | - | FABP4 | -
(No13) | 4.6296e-05 prot_A6NFH5 [extracellular] + pmet_HMR_0368 [extracellular] → (9Z,12Z,15Z,18Z,21Z)-TPA [cytosol] | several | - | FABP12 | -
(No14) | 4.6296e-05 prot_Q0Z7S8 [extracellular] + pmet_HMR_0368 [extracellular] → (9Z,12Z,15Z,18Z,21Z)-TPA [cytosol] | several | - | FABP9 | -
(arm) | 10,13,16,19-docosatetraenoic acid → pmet_HMR_0388 | extracellular | - | SLC27A6 or FABP3 or SLC27A1 or CD36 or SLC27A3 or FABP2 or FABP1 or FABP7 or FABP5 or SLC27A4 or FABP6 or FABP4 or FABP12 or FABP9 or ENSG00000263163 | -
(No1) | 4.6296e-05 prot_Q9Y2P4 [extracellular] + pmet_HMR_0388 [extracellular] → 10,13,16,19-docosatetraenoic acid [cytosol] | several | - | SLC27A6 | -
HMR 0391 | 10,13,16,19-docosatetraenoic acid [cytosol] + ATP [cytosol] + H2O [cytosol] → 10,13,16,19-docosatetraenoic acid [extracellular] + ADP [cytosol] + Pi [cytosol] | several | - | ABCA1 | -
(No2) | 4.6296e-05 prot_P05413 [extracellular] + pmet_HMR_0388 [extracellular] → 10,13,16,19-docosatetraenoic acid [cytosol] | several | - | FABP3 | -
(No3) | 4.6296e-05 prot_Q6PCB7 [extracellular] + pmet_HMR_0388 [extracellular] → 10,13,16,19-docosatetraenoic acid [cytosol] | several | - | SLC27A1 | -
(No4) | 4.6296e-05 prot_P16671 [extracellular] + pmet_HMR_0388 [extracellular] → 10,13,16,19-docosatetraenoic acid [cytosol] | several | - | CD36 | -
(No5) | 4.6296e-05 prot_Q5K4L6 [extracellular] + pmet_HMR_0388 [extracellular] → 10,13,16,19-docosatetraenoic acid [cytosol] | several | - | SLC27A3 | -
(No6) | 4.6296e-05 prot_P12104 [extracellular] + pmet_HMR_0388 [extracellular] → 10,13,16,19-docosatetraenoic acid [cytosol] | several | - | FABP2 | -
(No7) | 4.6296e-05 prot_P07148 [extracellular] + pmet_HMR_0388 [extracellular] → 10,13,16,19-docosatetraenoic acid [cytosol] | several | - | FABP1 | -
(No8) | 4.6296e-05 prot_O15540 [extracellular] + pmet_HMR_0388 [extracellular] → 10,13,16,19-docosatetraenoic acid [cytosol] | several | - | FABP7 | -
(No9) | 4.6296e-05 prot_Q01469 [extracellular] + pmet_HMR_0388 [extracellular] → 10,13,16,19-docosatetraenoic acid [cytosol] | several | - | FABP5 | -
(No10) | 4.6296e-05 prot_Q6P1M0 [extracellular] + pmet_HMR_0388 [extracellular] → 10,13,16,19-docosatetraenoic acid [cytosol] | several | - | SLC27A4 | -
(No11) | 4.6296e-05 prot_P51161 [extracellular] + pmet_HMR_0388 [extracellular] → 10,13,16,19-docosatetraenoic acid [cytosol] | several | - | FABP6 | -
(No12) | 4.6296e-05 prot_P15090 [extracellular] + pmet_HMR_0388 [extracellular] → 10,13,16,19-docosatetraenoic acid [cytosol] | several | - | FABP4 | -
(No13) | 4.6296e-05 prot_A6NFH5 [extracellular] + pmet_HMR_0388 [extracellular] → 10,13,16,19-docosatetraenoic acid [cytosol] | several | - | FABP12 | -
(No14) | 4.6296e-05 prot_Q0Z7S8 [extracellular] + pmet_HMR_0388 [extracellular] → 10,13,16,19-docosatetraenoic acid [cytosol] | several | - | FABP9 | -
(arm) | 10,13,16-docosatriynoic acid → pmet_HMR_0436 | extracellular | - | SLC27A6 or FABP3 or SLC27A1 or CD36 or SLC27A3 or FABP2 or FABP1 or FABP7 or FABP5 or SLC27A4 or FABP6 or FABP4 or FABP12 or FABP9 or ENSG00000263163 | -
(No1) | 4.6296e-05 prot_Q9Y2P4 [extracellular] + pmet_HMR_0436 [extracellular] → 10,13,16-docosatriynoic acid [cytosol] | several | - | SLC27A6 | -
HMR 0439 | 10,13,16-docosatriynoic acid [cytosol] + ATP [cytosol] + H2O [cytosol] → 10,13,16-docosatriynoic acid [extracellular] + ADP [cytosol] + Pi [cytosol] | several | - | ABCA1 | -
(No2) | 4.6296e-05 prot_P05413 [extracellular] + pmet_HMR_0436 [extracellular] → 10,13,16-docosatriynoic acid [cytosol] | several | - | FABP3 | -
(No3) | 4.6296e-05 prot_Q6PCB7 [extracellular] + pmet_HMR_0436 [extracellular] → 10,13,16-docosatriynoic acid [cytosol] | several | - | SLC27A1 | -
(No4) | 4.6296e-05 prot_P16671 [extracellular] + pmet_HMR_0436 [extracellular] → 10,13,16-docosatriynoic acid [cytosol] | several | - | CD36 | -
(No5) | 4.6296e-05 prot_Q5K4L6 [extracellular] + pmet_HMR_0436 [extracellular] → 10,13,16-docosatriynoic acid [cytosol] | several | - | SLC27A3 | -
(No6) | 4.6296e-05 prot_P12104 [extracellular] + pmet_HMR_0436 [extracellular] → 10,13,16-docosatriynoic acid [cytosol] | several | - | FABP2 | -
(No7) | 4.6296e-05 prot_P07148 [extracellular] + pmet_HMR_0436 [extracellular] → 10,13,16-docosatriynoic acid [cytosol] | several | - | FABP1 | -
(No8) | 4.6296e-05 prot_O15540 [extracellular] + pmet_HMR_0436 [extracellular] → 10,13,16-docosatriynoic acid [cytosol] | several | - | FABP7 | -
(No9) | 4.6296e-05 prot_Q01469 [extracellular] + pmet_HMR_0436 [extracellular] → 10,13,16-docosatriynoic acid [cytosol] | several | - | FABP5 | -
(No10) | 4.6296e-05 prot_Q6P1M0 [extracellular] + pmet_HMR_0436 [extracellular] → 10,13,16-docosatriynoic acid [cytosol] | several | - | SLC27A4 | -
(No11) | 4.6296e-05 prot_P51161 [extracellular] + pmet_HMR_0436 [extracellular] → 10,13,16-docosatriynoic acid [cytosol] | several | - | FABP6 | -
(No12) | 4.6296e-05 prot_P15090 [extracellular] + pmet_HMR_0436 [extracellular] → 10,13,16-docosatriynoic acid [cytosol] | several | - | FABP4 | -
(No13) | 4.6296e-05 prot_A6NFH5 [extracellular] + pmet_HMR_0436 [extracellular] → 10,13,16-docosatriynoic acid [cytosol] | several | - | FABP12 | -
(No14) | 4.6296e-05 prot_Q0Z7S8 [extracellular] + pmet_HMR_0436 [extracellular] → 10,13,16-docosatriynoic acid [cytosol] | several | - | FABP9 | -
(arm) | 12,15,18,21-tetracosatetraenoic acid → pmet_HMR_0392 | extracellular | - | SLC27A6 or FABP3 or SLC27A1 or CD36 or SLC27A3 or FABP2 or FABP1 or FABP7 or FABP5 or SLC27A4 or FABP6 or FABP4 or FABP12 or FABP9 or ENSG00000263163 | -
(No1) | 4.6296e-05 prot_Q9Y2P4 [extracellular] + pmet_HMR_0392 [extracellular] → 12,15,18,21-tetracosatetraenoic acid [cytosol] | several | - | SLC27A6 | -
HMR 0395 | 12,15,18,21-tetracosatetraenoic acid [cytosol] + ATP [cytosol] + H2O [cytosol] → 12,15,18,21-tetracosatetraenoic acid [extracellular] + ADP [cytosol] + Pi [cytosol] | several | - | ABCA1 | -
(No2) | 4.6296e-05 prot_P05413 [extracellular] + pmet_HMR_0392 [extracellular] → 12,15,18,21-tetracosatetraenoic acid [cytosol] | several | - | FABP3 | -
(No3) | 4.6296e-05 prot_Q6PCB7 [extracellular] + pmet_HMR_0392 [extracellular] → 12,15,18,21-tetracosatetraenoic acid [cytosol] | several | - | SLC27A1 | -
(No4) | 4.6296e-05 prot_P16671 [extracellular] + pmet_HMR_0392 [extracellular] → 12,15,18,21-tetracosatetraenoic acid [cytosol] | several | - | CD36 | -
(No5) | 4.6296e-05 prot_Q5K4L6 [extracellular] + pmet_HMR_0392 [extracellular] → 12,15,18,21-tetracosatetraenoic acid [cytosol] | several | - | SLC27A3 | -
(No6) | 4.6296e-05 prot_P12104 [extracellular] + pmet_HMR_0392 [extracellular] → 12,15,18,21-tetracosatetraenoic acid [cytosol] | several | - | FABP2 | -
(No7) | 4.6296e-05 prot_P07148 [extracellular] + pmet_HMR_0392 [extracellular] → 12,15,18,21-tetracosatetraenoic acid [cytosol] | several | - | FABP1 | -
(No8) | 4.6296e-05 prot_O15540 [extracellular] + pmet_HMR_0392 [extracellular] → 12,15,18,21-tetracosatetraenoic acid [cytosol] | several | - | FABP7 | -
(No9) | 4.6296e-05 prot_Q01469 [extracellular] + pmet_HMR_0392 [extracellular] → 12,15,18,21-tetracosatetraenoic acid [cytosol] | several | - | FABP5 | -
(No10) | 4.6296e-05 prot_Q6P1M0 [extracellular] + pmet_HMR_0392 [extracellular] → 12,15,18,21-tetracosatetraenoic acid [cytosol] | several | - | SLC27A4 | -
(No11) | 4.6296e-05 prot_P51161 [extracellular] + pmet_HMR_0392 [extracellular] → 12,15,18,21-tetracosatetraenoic acid [cytosol] | several | - | FABP6 | -
(No12) | 4.6296e-05 prot_P15090 [extracellular] + pmet_HMR_0392 [extracellular] → 12,15,18,21-tetracosatetraenoic acid [cytosol] | several | - | FABP4 | -
(No13) | 4.6296e-05 prot_A6NFH5 [extracellular] + pmet_HMR_0392 [extracellular] → 12,15,18,21-tetracosatetraenoic acid [cytosol] | several | - | FABP12 | -
(No14) | 4.6296e-05 prot_Q0Z7S8 [extracellular] + pmet_HMR_0392 [extracellular] → 12,15,18,21-tetracosatetraenoic acid [cytosol] | several | - | FABP9 | -
(arm) | 13,16,19-docosatrienoic acid → pmet_HMR_0384 | extracellular | - | SLC27A6 or FABP3 or SLC27A1 or CD36 or SLC27A3 or FABP2 or FABP1 or FABP7 or FABP5 or SLC27A4 or FABP6 or FABP4 or FABP12 or FABP9 or ENSG00000263163 | -
(No1) | 4.6296e-05 prot_Q9Y2P4 [extracellular] + pmet_HMR_0384 [extracellular] → 13,16,19-docosatrienoic acid [cytosol] | several | - | SLC27A6 | -
HMR 0387 | 13,16,19-docosatrienoic acid [cytosol] + ATP [cytosol] + H2O [cytosol] → 13,16,19-docosatrienoic acid [extracellular] + ADP [cytosol] + Pi [cytosol] | several | - | ABCA1 | -
(No2) | 4.6296e-05 prot_P05413 [extracellular] + pmet_HMR_0384 [extracellular] → 13,16,19-docosatrienoic acid [cytosol] | several | - | FABP3 | -
(No3) | 4.6296e-05 prot_Q6PCB7 [extracellular] + pmet_HMR_0384 [extracellular] → 13,16,19-docosatrienoic acid [cytosol] | several | - | SLC27A1 | -
(No4) | 4.6296e-05 prot_P16671 [extracellular] + pmet_HMR_0384 [extracellular] → 13,16,19-docosatrienoic acid [cytosol] | several | - | CD36 | -
(No5) | 4.6296e-05 prot_Q5K4L6 [extracellular] + pmet_HMR_0384 [extracellular] → 13,16,19-docosatrienoic acid [cytosol] | several | - | SLC27A3 | -
(No6) | 4.6296e-05 prot_P12104 [extracellular] + pmet_HMR_0384 [extracellular] → 13,16,19-docosatrienoic acid [cytosol] | several | - | FABP2 | -
(No7) | 4.6296e-05 prot_P07148 [extracellular] + pmet_HMR_0384 [extracellular] → 13,16,19-docosatrienoic acid [cytosol] | several | - | FABP1 | -
(No8) | 4.6296e-05 prot_O15540 [extracellular] + pmet_HMR_0384 [extracellular] → 13,16,19-docosatrienoic acid [cytosol] | several | - | FABP7 | -
(No9) | 4.6296e-05 prot_Q01469 [extracellular] + pmet_HMR_0384 [extracellular] → 13,16,19-docosatrienoic acid [cytosol] | several | - | FABP5 | -
(No10) | 4.6296e-05 prot_Q6P1M0 [extracellular] + pmet_HMR_0384 [extracellular] → 13,16,19-docosatrienoic acid [cytosol] | several | - | SLC27A4 | -
(No11) | 4.6296e-05 prot_P51161 [extracellular] + pmet_HMR_0384 [extracellular] → 13,16,19-docosatrienoic acid [cytosol] | several | - | FABP6 | -
(No12) | 4.6296e-05 prot_P15090 [extracellular] + pmet_HMR_0384 [extracellular] → 13,16,19-docosatrienoic acid [cytosol] | several | - | FABP4 | -
(No13) | 4.6296e-05 prot_A6NFH5 [extracellular] + pmet_HMR_0384 [extracellular] → 13,16,19-docosatrienoic acid [cytosol] | several | - | FABP12 | -
(No14) | 4.6296e-05 prot_Q0Z7S8 [extracellular] + pmet_HMR_0384 [extracellular] → 13,16,19-docosatrienoic acid [cytosol] | several | - | FABP9 | -
(arm) | 7-palmitoleic acid → pmet_HMR_0232 | extracellular | - | SLC27A6 or FABP3 or SLC27A1 or CD36 or SLC27A3 or FABP2 or FABP1 or FABP7 or FABP5 or SLC27A4 or FABP6 or FABP4 or FABP12 or FABP9 or ENSG00000263163 | -
(No1) | 4.6296e-05 prot_Q9Y2P4 [extracellular] + pmet_HMR_0232 [extracellular] → 7-palmitoleic acid [cytosol] | several | - | SLC27A6 | -
HMR 0235 | 7-palmitoleic acid [cytosol] + ATP [cytosol] + H2O [cytosol] → 7-palmitoleic acid [extracellular] + ADP [cytosol] + Pi [cytosol] | several | - | ABCA1 | -
(No2) | 4.6296e-05 prot_P05413 [extracellular] + pmet_HMR_0232 [extracellular] → 7-palmitoleic acid [cytosol] | several | - | FABP3 | -
(No3) | 4.6296e-05 prot_Q6PCB7 [extracellular] + pmet_HMR_0232 [extracellular] → 7-palmitoleic acid [cytosol] | several | - | SLC27A1 | -
(No4) | 4.6296e-05 prot_P16671 [extracellular] + pmet_HMR_0232 [extracellular] → 7-palmitoleic acid [cytosol] | several | - | CD36 | -
(No5) | 4.6296e-05 prot_Q5K4L6 [extracellular] + pmet_HMR_0232 [extracellular] → 7-palmitoleic acid [cytosol] | several | - | SLC27A3 | -
(No6) | 4.6296e-05 prot_P12104 [extracellular] + pmet_HMR_0232 [extracellular] → 7-palmitoleic acid [cytosol] | several | - | FABP2 | -
(No7) | 4.6296e-05 prot_P07148 [extracellular] + pmet_HMR_0232 [extracellular] → 7-palmitoleic acid [cytosol] | several | - | FABP1 | -
(No8) | 4.6296e-05 prot_O15540 [extracellular] + pmet_HMR_0232 [extracellular] → 7-palmitoleic acid [cytosol] | several | - | FABP7 | -
(No9) | 4.6296e-05 prot_Q01469 [extracellular] + pmet_HMR_0232 [extracellular] → 7-palmitoleic acid [cytosol] | several | - | FABP5 | -
(No10) | 4.6296e-05 prot_Q6P1M0 [extracellular] + pmet_HMR_0232 [extracellular] → 7-palmitoleic acid [cytosol] | several | - | SLC27A4 | -
(No11) | 4.6296e-05 prot_P51161 [extracellular] + pmet_HMR_0232 [extracellular] → 7-palmitoleic acid [cytosol] | several | - | FABP6 | -
(No12) | 4.6296e-05 prot_P15090 [extracellular] + pmet_HMR_0232 [extracellular] → 7-palmitoleic acid [cytosol] | several | - | FABP4 | -
(No13) | 4.6296e-05 prot_A6NFH5 [extracellular] + pmet_HMR_0232 [extracellular] → 7-palmitoleic acid [cytosol] | several | - | FABP12 | -
(No14) | 4.6296e-05 prot_Q0Z7S8 [extracellular] + pmet_HMR_0232 [extracellular] → 7-palmitoleic acid [cytosol] | several | - | FABP9 | -
(arm) | 8,11-eicosadienoic acid → pmet_HMR_0300 | extracellular | - | SLC27A6 or FABP3 or SLC27A1 or CD36 or SLC27A3 or FABP2 or FABP1 or FABP7 or FABP5 or SLC27A4 or FABP6 or FABP4 or FABP12 or FABP9 or ENSG00000263163 | -
(No1) | 4.6296e-05 prot_Q9Y2P4 [extracellular] + pmet_HMR_0300 [extracellular] → 8,11-eicosadienoic acid [cytosol] | several | - | SLC27A6 | -
HMR 0303 | 8,11-eicosadienoic acid [cytosol] + ATP [cytosol] + H2O [cytosol] → 8,11-eicosadienoic acid [extracellular] + ADP [cytosol] + Pi [cytosol] | several | - | ABCA1 | -
(No2) | 4.6296e-05 prot_P05413 [extracellular] + pmet_HMR_0300 [extracellular] → 8,11-eicosadienoic acid [cytosol] | several | - | FABP3 | -
(No3) | 4.6296e-05 prot_Q6PCB7 [extracellular] + pmet_HMR_0300 [extracellular] → 8,11-eicosadienoic acid [cytosol] | several | - | SLC27A1 | -
(No4) | 4.6296e-05 prot_P16671 [extracellular] + pmet_HMR_0300 [extracellular] → 8,11-eicosadienoic acid [cytosol] | several | - | CD36 | -
(No5) | 4.6296e-05 prot_Q5K4L6 [extracellular] + pmet_HMR_0300 [extracellular] → 8,11-eicosadienoic acid [cytosol] | several | - | SLC27A3 | -
(No6) | 4.6296e-05 prot_P12104 [extracellular] + pmet_HMR_0300 [extracellular] → 8,11-eicosadienoic acid [cytosol] | several | - | FABP2 | -
(No7) | 4.6296e-05 prot_P07148 [extracellular] + pmet_HMR_0300 [extracellular] → 8,11-eicosadienoic acid [cytosol] | several | - | FABP1 | -
(No8) | 4.6296e-05 prot_O15540 [extracellular] + pmet_HMR_0300 [extracellular] → 8,11-eicosadienoic acid [cytosol] | several | - | FABP7 | -
(No9) | 4.6296e-05 prot_Q01469 [extracellular] + pmet_HMR_0300 [extracellular] → 8,11-eicosadienoic acid [cytosol] | several | - | FABP5 | -
(No10) | 4.6296e-05 prot_Q6P1M0 [extracellular] + pmet_HMR_0300 [extracellular] → 8,11-eicosadienoic acid [cytosol] | several | - | SLC27A4 | -
(No11) | 4.6296e-05 prot_P51161 [extracellular] + pmet_HMR_0300 [extracellular] → 8,11-eicosadienoic acid [cytosol] | several | - | FABP6 | -
(No12) | 4.6296e-05 prot_P15090 [extracellular] + pmet_HMR_0300 [extracellular] → 8,11-eicosadienoic acid [cytosol] | several | - | FABP4 | -
(No13) | 4.6296e-05 prot_A6NFH5 [extracellular] + pmet_HMR_0300 [extracellular] → 8,11-eicosadienoic acid [cytosol] | several | - | FABP12 | -
(No14) | 4.6296e-05 prot_Q0Z7S8 [extracellular] + pmet_HMR_0300 [extracellular] → 8,11-eicosadienoic acid [cytosol] | several | - | FABP9 | -
(arm) | 9-eicosenoic acid → pmet_HMR_0296 | extracellular | - | SLC27A6 or FABP3 or SLC27A1 or CD36 or SLC27A3 or FABP2 or FABP1 or FABP7 or FABP5 or SLC27A4 or FABP6 or FABP4 or FABP12 or FABP9 or ENSG00000263163 | -
(No1) | 4.6296e-05 prot_Q9Y2P4 [extracellular] + pmet_HMR_0296 [extracellular] → 9-eicosenoic acid [cytosol] | several | - | SLC27A6 | -
HMR 0299 | 9-eicosenoic acid [cytosol] + ATP [cytosol] + H2O [cytosol] → 9-eicosenoic acid [extracellular] + ADP [cytosol] + Pi [cytosol] | several | - | ABCA1 | -
(No2) | 4.6296e-05 prot_P05413 [extracellular] + pmet_HMR_0296 [extracellular] → 9-eicosenoic acid [cytosol] | several | - | FABP3 | -
(No3) | 4.6296e-05 prot_Q6PCB7 [extracellular] + pmet_HMR_0296 [extracellular] → 9-eicosenoic acid [cytosol] | several | - | SLC27A1 | -
(No4) | 4.6296e-05 prot_P16671 [extracellular] + pmet_HMR_0296 [extracellular] → 9-eicosenoic acid [cytosol] | several | - | CD36 | -
(No5) | 4.6296e-05 prot_Q5K4L6 [extracellular] + pmet_HMR_0296 [extracellular] → 9-eicosenoic acid [cytosol] | several | - | SLC27A3 | -
(No6) | 4.6296e-05 prot_P12104 [extracellular] + pmet_HMR_0296 [extracellular] → 9-eicosenoic acid [cytosol] | several | - | FABP2 | -
(No7) | 4.6296e-05 prot_P07148 [extracellular] + pmet_HMR_0296 [extracellular] → 9-eicosenoic acid [cytosol] | several | - | FABP1 | -
(No8) | 4.6296e-05 prot_O15540 [extracellular] + pmet_HMR_0296 [extracellular] → 9-eicosenoic acid [cytosol] | several | - | FABP7 | -
(No9) | 4.6296e-05 prot_Q01469 [extracellular] + pmet_HMR_0296 [extracellular] → 9-eicosenoic acid [cytosol] | several | - | FABP5 | -
(No10) | 4.6296e-05 prot_Q6P1M0 [extracellular] + pmet_HMR_0296 [extracellular] → 9-eicosenoic acid [cytosol] | several | - | SLC27A4 | -
(No11) | 4.6296e-05 prot_P51161 [extracellular] + pmet_HMR_0296 [extracellular] → 9-eicosenoic acid [cytosol] | several | - | FABP6 | -
(No12) | 4.6296e-05 prot_P15090 [extracellular] + pmet_HMR_0296 [extracellular] → 9-eicosenoic acid [cytosol] | several | - | FABP4 | -
(No13) | 4.6296e-05 prot_A6NFH5 [extracellular] + pmet_HMR_0296 [extracellular] → 9-eicosenoic acid [cytosol] | several | - | FABP12 | -
(No14) | 4.6296e-05 prot_Q0Z7S8 [extracellular] + pmet_HMR_0296 [extracellular] → 9-eicosenoic acid [cytosol] | several | - | FABP9 | -
(arm) | 9-heptadecylenic acid → pmet_HMR_0244 | extracellular | - | SLC27A6 or FABP3 or SLC27A1 or CD36 or SLC27A3 or FABP2 or FABP1 or FABP7 or FABP5 or SLC27A4 or FABP6 or FABP4 or FABP12 or FABP9 or ENSG00000263163 | -
(No1) | 4.6296e-05 prot_Q9Y2P4 [extracellular] + pmet_HMR_0244 [extracellular] → 9-heptadecylenic acid [cytosol] | several | - | SLC27A6 | -
HMR 0247 | 9-heptadecylenic acid [cytosol] + ATP [cytosol] + H2O [cytosol] → 9-heptadecylenic acid [extracellular] + ADP [cytosol] + Pi [cytosol] | several | - | ABCA1 | -
(No2) | 4.6296e-05 prot_P05413 [extracellular] + pmet_HMR_0244 [extracellular] → 9-heptadecylenic acid [cytosol] | several | - | FABP3 | -
(No3) | 4.6296e-05 prot_Q6PCB7 [extracellular] + pmet_HMR_0244 [extracellular] → 9-heptadecylenic acid [cytosol] | several | - | SLC27A1 | -
(No4) | 4.6296e-05 prot_P16671 [extracellular] + pmet_HMR_0244 [extracellular] → 9-heptadecylenic acid [cytosol] | several | - | CD36 | -
(No5) | 4.6296e-05 prot_Q5K4L6 [extracellular] + pmet_HMR_0244 [extracellular] → 9-heptadecylenic acid [cytosol] | several | - | SLC27A3 | -
(No6) | 4.6296e-05 prot_P12104 [extracellular] + pmet_HMR_0244 [extracellular] → 9-heptadecylenic acid [cytosol] | several | - | FABP2 | -
(No7) | 4.6296e-05 prot_P07148 [extracellular] + pmet_HMR_0244 [extracellular] → 9-heptadecylenic acid [cytosol] | several | - | FABP1 | -
(No8) | 4.6296e-05 prot_O15540 [extracellular] + pmet_HMR_0244 [extracellular] → 9-heptadecylenic acid [cytosol] | several | - | FABP7 | -
(No9) | 4.6296e-05 prot_Q01469 [extracellular] + pmet_HMR_0244 [extracellular] → 9-heptadecylenic acid [cytosol] | several | - | FABP5 | -
(No10) | 4.6296e-05 prot_Q6P1M0 [extracellular] + pmet_HMR_0244 [extracellular] → 9-heptadecylenic acid [cytosol] | several | - | SLC27A4 | -
(No11) | 4.6296e-05 prot_P51161 [extracellular] + pmet_HMR_0244 [extracellular] → 9-heptadecylenic acid [cytosol] | several | - | FABP6 | -
(No12) | 4.6296e-05 prot_P15090 [extracellular] + pmet_HMR_0244 [extracellular] → 9-heptadecylenic acid [cytosol] | several | - | FABP4 | -
(No13) | 4.6296e-05 prot_A6NFH5 [extracellular] + pmet_HMR_0244 [extracellular] → 9-heptadecylenic acid [cytosol] | several | - | FABP12 | -
(No14) | 4.6296e-05 prot_Q0Z7S8 [extracellular] + pmet_HMR_0244 [extracellular] → 9-heptadecylenic acid [cytosol] | several | - | FABP9 | -
(arm) | adrenic acid → pmet_HMR_0412 | extracellular | - | SLC27A6 or FABP3 or SLC27A1 or CD36 or SLC27A3 or FABP2 or FABP1 or FABP7 or FABP5 or SLC27A4 or FABP6 or FABP4 or FABP12 or FABP9 or ENSG00000263163 | -
(No1) | 4.6296e-05 prot_Q9Y2P4 [extracellular] + pmet_HMR_0412 [extracellular] → adrenic acid [cytosol] | several | - | SLC27A6 | -
HMR 0415 | adrenic acid [cytosol] + ATP [cytosol] + H2O [cytosol] → ADP [cytosol] + adrenic acid [extracellular] + Pi [cytosol] | several | - | ABCA1 | -
(arm) | adrenic acid + Na+ → pmet_HMR_8944 | extracellular | - | SLC27A6 or SLC27A1 or SLC27A3 or SLC27A4 or ENSG00000263163 | -
(No1) | 4.6296e-05 prot_Q9Y2P4 [extracellular] + pmet_HMR_8944 [extracellular] → adrenic acid [cytosol] + Na+ [cytosol] | several | - | SLC27A6 | -
(No2) | 4.6296e-05 prot_Q6PCB7 [extracellular] + pmet_HMR_8944 [extracellular] → adrenic acid [cytosol] + Na+ [cytosol] | several | - | SLC27A1 | -
(No3) | 4.6296e-05 prot_Q5K4L6 [extracellular] + pmet_HMR_8944 [extracellular] → adrenic acid [cytosol] + Na+ [cytosol] | several | - | SLC27A3 | -
(No4) | 4.6296e-05 prot_Q6P1M0 [extracellular] + pmet_HMR_8944 [extracellular] → adrenic acid [cytosol] + Na+ [cytosol] | several | - | SLC27A4 | -
(No2) | 4.6296e-05 prot_P05413 [extracellular] + pmet_HMR_0412 [extracellular] → adrenic acid [cytosol] | several | - | FABP3 | -
(No3) | 4.6296e-05 prot_Q6PCB7 [extracellular] + pmet_HMR_0412 [extracellular] → adrenic acid [cytosol] | several | - | SLC27A1 | -
(No4) | 4.6296e-05 prot_P16671 [extracellular] + pmet_HMR_0412 [extracellular] → adrenic acid [cytosol] | several | - | CD36 | -
(No5) | 4.6296e-05 prot_Q5K4L6 [extracellular] + pmet_HMR_0412 [extracellular] → adrenic acid [cytosol] | several | - | SLC27A3 | -
(No6) | 4.6296e-05 prot_P12104 [extracellular] + pmet_HMR_0412 [extracellular] → adrenic acid [cytosol] | several | - | FABP2 | -
(No7) | 4.6296e-05 prot_P07148 [extracellular] + pmet_HMR_0412 [extracellular] → adrenic acid [cytosol] | several | - | FABP1 | -
(No8) | 4.6296e-05 prot_O15540 [extracellular] + pmet_HMR_0412 [extracellular] → adrenic acid [cytosol] | several | - | FABP7 | -
(No9) | 4.6296e-05 prot_Q01469 [extracellular] + pmet_HMR_0412 [extracellular] → adrenic acid [cytosol] | several | - | FABP5 | -
(No10) | 4.6296e-05 prot_Q6P1M0 [extracellular] + pmet_HMR_0412 [extracellular] → adrenic acid [cytosol] | several | - | SLC27A4 | -
(No11) | 4.6296e-05 prot_P51161 [extracellular] + pmet_HMR_0412 [extracellular] → adrenic acid [cytosol] | several | - | FABP6 | -
(No12) | 4.6296e-05 prot_P15090 [extracellular] + pmet_HMR_0412 [extracellular] → adrenic acid [cytosol] | several | - | FABP4 | -
(No13) | 4.6296e-05 prot_A6NFH5 [extracellular] + pmet_HMR_0412 [extracellular] → adrenic acid [cytosol] | several | - | FABP12 | -
(No14) | 4.6296e-05 prot_Q0Z7S8 [extracellular] + pmet_HMR_0412 [extracellular] → adrenic acid [cytosol] | several | - | FABP9 | -
HMR 0017 | SMCFA-blood-pool → 0.125 butyrate + 0.125 decanoic acid + 0.125 heptylic acid + 0.125 hexanoic acid + 0.125 nonanoic acid + 0.125 octanoic acid + 0.125 undecylic acid + 0.125 valeric acid | extracellular | - | - | -
HMR_6012 | 2-hydroxybutyrate [cytosol] + butyrate [extracellular] → 2-hydroxybutyrate [extracellular] + butyrate [cytosol] | several | - | SLC16A8 or SLC16A6 or SLC16A7 or SLC16A3 or SLC16A1 or SLC16A4 or SLC16A5 or ENSG00000281917 | -
HMR_6054 | (R)-3-hydroxybutanoate [cytosol] + 2-hydroxybutyrate [extracellular] → (R)-3-hydroxybutanoate [extracellular] + 2-hydroxybutyrate [cytosol] | several | - | SLC16A8 or SLC16A6 or SLC16A7 or SLC16A3 or SLC16A1 or SLC16A4 or SLC16A5 or ENSG00000281917 | -
HMR_5018 | (R)-3-hydroxybutanoate [extracellular] + H+ [extracellular] → (R)-3-hydroxybutanoate [cytosol] + H+ [cytosol] | several | - | SLC16A8 or SLC16A6 or SLC16A7 or SLC16A3 or SLC16A1 or SLC16A4 or SLC16A5 or ENSG00000281917 | -
HMR_6021 | (R)-3-hydroxybutanoate [cytosol] + pyruvate [extracellular] → (R)-3-hydroxybutanoate [extracellular] + pyruvate [cytosol] | several | - | SLC16A8 or SLC16A6 or SLC16A7 or SLC16A3 or SLC16A1 or SLC16A4 or SLC16A5 or ENSG00000281917 | -
(reversible) | (R)-3-hydroxybutanoate [extracellular] + pyruvate [cytosol] → (R)-3-hydroxybutanoate [cytosol] + pyruvate [extracellular] | several | - | SLC16A8 or SLC16A6 or SLC16A7 or SLC16A3 or SLC16A1 or SLC16A4 or SLC16A5 or ENSG00000281917 | -
HMR_6029 | (R)-3-hydroxybutanoate [cytosol] + AKG [extracellular] → (R)-3-hydroxybutanoate [extracellular] + AKG [cytosol] | several | - | SLC16A8 or SLC16A6 or SLC16A7 or SLC16A3 or SLC16A1 or SLC16A4 or SLC16A5 or ENSG00000281917 | -
(reversible) | (R)-3-hydroxybutanoate [extracellular] + AKG [cytosol] → (R)-3-hydroxybutanoate [cytosol] + AKG [extracellular] | several | - | SLC16A8 or SLC16A6 or SLC16A7 or SLC16A3 or SLC16A1 or SLC16A4 or SLC16A5 or ENSG00000281917 | -
HMR_6036 | (R)-3-hydroxybutanoate [cytosol] + acetate [extracellular] → (R)-3-hydroxybutanoate [extracellular] + acetate [cytosol] | several | - | SLC16A8 or SLC16A6 or SLC16A7 or SLC16A3 or SLC16A1 or SLC16A4 or SLC16A5 or ENSG00000281917 | -
(reversible) | (R)-3-hydroxybutanoate [extracellular] + acetate [cytosol] → (R)-3-hydroxybutanoate [cytosol] + acetate [extracellular] | several | - | SLC16A8 or SLC16A6 or SLC16A7 or SLC16A3 or SLC16A1 or SLC16A4 or SLC16A5 or ENSG00000281917 | -
HMR_6041 | (R)-3-hydroxybutanoate [cytosol] + formate [extracellular] → (R)-3-hydroxybutanoate [extracellular] + formate [cytosol] | several | - | SLC16A8 or SLC16A6 or SLC16A7 or SLC16A3 or SLC16A1 or SLC16A4 or SLC16A5 or ENSG00000281917 | -
(reversible) | (R)-3-hydroxybutanoate [extracellular] + formate [cytosol] → (R)-3-hydroxybutanoate [cytosol] + formate [extracellular] | several | - | SLC16A8 or SLC16A6 or SLC16A7 or SLC16A3 or SLC16A1 or SLC16A4 or SLC16A5 or ENSG00000281917 | -
HMR_6045 | (R)-3-hydroxybutanoate [cytosol] + propanoate [extracellular] → (R)-3-hydroxybutanoate [extracellular] + propanoate [cytosol] | several | - | SLC16A8 or SLC16A6 or SLC16A7 or SLC16A3 or SLC16A1 or SLC16A4 or SLC16A5 or ENSG00000281917 | -
(reversible) | (R)-3-hydroxybutanoate [extracellular] + propanoate [cytosol] → (R)-3-hydroxybutanoate [cytosol] + propanoate [extracellular] | several | - | SLC16A8 or SLC16A6 or SLC16A7 or SLC16A3 or SLC16A1 or SLC16A4 or SLC16A5 or ENSG00000281917 | -
HMR_6047 | (R)-3-hydroxybutanoate [cytosol] + acetoacetate [extracellular] → (R)-3-hydroxybutanoate [extracellular] + acetoacetate [cytosol] | several | - | SLC16A8 or SLC16A6 or SLC16A7 or SLC16A3 or SLC16A1 or SLC16A4 or SLC16A5 or ENSG00000281917 | -
(reversible) | (R)-3-hydroxybutanoate [extracellular] + acetoacetate [cytosol] → (R)-3-hydroxybutanoate [cytosol] + acetoacetate [extracellular] | several | - | SLC16A8 or SLC16A6 or SLC16A7 or SLC16A3 or SLC16A1 or SLC16A4 or SLC16A5 or ENSG00000281917 | -
HMR_6050 | (R)-3-hydroxybutanoate [cytosol] + L-lactate [extracellular] → (R)-3-hydroxybutanoate [extracellular] + L-lactate [cytosol] | several | - | SLC16A8 or SLC16A6 or SLC16A7 or SLC16A3 or SLC16A1 or SLC16A4 or SLC16A5 or ENSG00000281917 | -
(reversible) | (R)-3-hydroxybutanoate [extracellular] + L-lactate [cytosol] → (R)-3-hydroxybutanoate [cytosol] + L-lactate [extracellular] | several | - | SLC16A8 or SLC16A6 or SLC16A7 or SLC16A3 or SLC16A1 or SLC16A4 or SLC16A5 or ENSG00000281917 | -
HMR_6052 | (R)-3-hydroxybutanoate [cytosol] + butyrate [extracellular] → (R)-3-hydroxybutanoate [extracellular] + butyrate [cytosol] | several | - | SLC16A8 or SLC16A6 or SLC16A7 or SLC16A3 or SLC16A1 or SLC16A4 or SLC16A5 or ENSG00000281917 | -
(reversible) | (R)-3-hydroxybutanoate [extracellular] + butyrate [cytosol] → (R)-3-hydroxybutanoate [cytosol] + butyrate [extracellular] | several | - | SLC16A8 or SLC16A6 or SLC16A7 or SLC16A3 or SLC16A1 or SLC16A4 or SLC16A5 or ENSG00000281917 | -
HMR_6053 | (R)-3-hydroxybutanoate [cytosol] + retinoate [extracellular] → (R)-3-hydroxybutanoate [extracellular] + retinoate [cytosol] | several | - | SLC16A8 or SLC16A6 or SLC16A7 or SLC16A3 or SLC16A1 or SLC16A4 or SLC16A5 or ENSG00000281917 | -
(reversible) | (R)-3-hydroxybutanoate [extracellular] + retinoate [cytosol] → (R)-3-hydroxybutanoate [cytosol] + retinoate [extracellular] | several | - | SLC16A8 or SLC16A6 or SLC16A7 or SLC16A3 or SLC16A1 or SLC16A4 or SLC16A5 or ENSG00000281917 | -
HMR_5016 | (R)-3-hydroxybutanoate [cytosol] + H+ [cytosol] → (R)-3-hydroxybutanoate [mitochondria] + H+ [mitochondria] | several | - | SLC16A1 or ENSG00000281917 | -
HMR_5015 | (R)-3-hydroxybutanoate [mitochondria] + H+ [inner mitochondria] → (R)-3-hydroxybutanoate [cytosol] + H+ [mitochondria] | several | - | - | -
HMR_6005 | acetoacetate [cytosol] + retinoate [extracellular] → acetoacetate [extracellular] + retinoate [cytosol] | several | - | SLC16A8 or SLC16A6 or SLC16A7 or SLC16A3 or SLC16A1 or SLC16A4 or SLC16A5 or ENSG00000281917 | -
HMR_4976 | acetoacetate [extracellular] + H+ [extracellular] → acetoacetate [cytosol] + H+ [cytosol] | several | - | SLC16A8 or SLC16A6 or SLC16A7 or SLC16A3 or SLC16A1 or SLC16A4 or SLC16A5 or ENSG00000281917 | -
HMR_6000 | acetoacetate [cytosol] + pyruvate [extracellular] → acetoacetate [extracellular] + pyruvate [cytosol] | several | - | SLC16A8 or SLC16A6 or SLC16A7 or SLC16A3 or SLC16A1 or SLC16A4 or SLC16A5 or ENSG00000281917 | -
HMR_6001 | acetate [cytosol] + acetoacetate [extracellular] → acetate [extracellular] + acetoacetate [cytosol] | several | - | SLC16A8 or SLC16A6 or SLC16A7 or SLC16A3 or SLC16A1 or SLC16A4 or SLC16A5 or ENSG00000281917 | -
HMR_4934 | acetate [extracellular] + Na+ [extracellular] → acetate [cytosol] + Na+ [cytosol] | several | - | - | -
HMR_6015 | acetate [cytosol] + pyruvate [extracellular] → acetate [extracellular] + pyruvate [cytosol] | several | - | SLC16A8 or SLC16A6 or SLC16A7 or SLC16A3 or SLC16A1 or SLC16A4 or SLC16A5 or ENSG00000281917 | -
HMR_4935 | acetate [extracellular] + H+ [extracellular] → acetate [cytosol] + H+ [cytosol] | several | - | SLC16A8 or SLC16A6 or SLC16A7 or SLC16A3 or SLC16A1 or SLC16A4 or SLC16A5 or ENSG00000281917 | -
HMR_6031 | acetate [cytosol] + formate [extracellular] → acetate [extracellular] + formate [cytosol] | several | - | SLC16A8 or SLC16A6 or SLC16A7 or SLC16A3 or SLC16A1 or SLC16A4 or SLC16A5 or ENSG00000281917 | -
HMR_6008 | 2-hydroxybutyrate [cytosol] + acetate [extracellular] → 2-hydroxybutyrate [extracellular] + acetate [cytosol] | several | - | SLC16A8 or SLC16A6 or SLC16A7 or SLC16A3 or SLC16A1 or SLC16A4 or SLC16A5 or ENSG00000281917 | -
HMR_8075 | 2-hydroxybutyrate [extracellular] + H+ [extracellular] → 2-hydroxybutyrate [cytosol] + H+ [cytosol] | several | - | SLC16A7 or SLC16A3 or SLC16A1 or ENSG00000281917 | -
HMR_6006 | 2-hydroxybutyrate [cytosol] + acetoacetate [extracellular] → 2-hydroxybutyrate [extracellular] + acetoacetate [cytosol] | several | - | SLC16A8 or SLC16A6 or SLC16A7 or SLC16A3 or SLC16A1 or SLC16A4 or SLC16A5 or ENSG00000281917 | -
(reversible) | 2-hydroxybutyrate [extracellular] + acetoacetate [cytosol] → 2-hydroxybutyrate [cytosol] + acetoacetate [extracellular] | several | - | SLC16A8 or SLC16A6 or SLC16A7 or SLC16A3 or SLC16A1 or SLC16A4 or SLC16A5 or ENSG00000281917 | -
HMR_6007 | 2-hydroxybutyrate [cytosol] + pyruvate [extracellular] → 2-hydroxybutyrate [extracellular] + pyruvate [cytosol] | several | - | SLC16A8 or SLC16A6 or SLC16A7 or SLC16A3 or SLC16A1 or SLC16A4 or SLC16A5 or ENSG00000281917 | -
(reversible) | 2-hydroxybutyrate [extracellular] + pyruvate [cytosol] → 2-hydroxybutyrate [cytosol] + pyruvate [extracellular] | several | - | SLC16A8 or SLC16A6 or SLC16A7 or SLC16A3 or SLC16A1 or SLC16A4 or SLC16A5 or ENSG00000281917 | -
HMR_6009 | 2-hydroxybutyrate [cytosol] + formate [extracellular] → 2-hydroxybutyrate [extracellular] + formate [cytosol] | several | - | SLC16A8 or SLC16A6 or SLC16A7 or SLC16A3 or SLC16A1 or SLC16A4 or SLC16A5 or ENSG00000281917 | -
(reversible) | 2-hydroxybutyrate [extracellular] + acetate [cytosol] → 2-hydroxybutyrate [cytosol] + acetate [extracellular] | several | - | SLC16A8 or SLC16A6 or SLC16A7 or SLC16A3 or SLC16A1 or SLC16A4 or SLC16A5 or ENSG00000281917 | -